iCS1224 (zoey-rw/soil_microbe_GEMs): Propanoate metabolism
Organism: an organism or community that the file does not name
3 reactions and 4 genes.
The model file names no subsystems; reactions are grouped by the subsystem or pathway that their identifiers have in BiGG, VMH, KEGG or MetaCyc, so a group may be only a fragment of its pathway.

1. Propanoate:CoA ligase (ADP-forming) (rxn00669), EC 6.2.1.13
   ATP + CoA + Propionate -> ADP + Phosphate + Propionyl-CoA  (cytosol_0)
   Genes: RL_RS27975 or RL_RS36635

2. Glycerone-phosphate phospho-lyase (rxn00748), EC 4.2.3.3
   Glycerone-phosphate -> Phosphate + 2-Oxopropanal  (cytosol_0)
   Genes: RL_RS00965

3. (S)-methylmalonyl-CoA carboxy-lyase (rxn00672), EC 4.1.1.41
   H+ + D-methylmalonyl-CoA -> CO2 + Propionyl-CoA  (cytosol_0)
   Genes: RL_RS33285

Genes: RL_RS27975, RL_RS36635, RL_RS00965, RL_RS33285